# Cardiolipin Biosynthesis CL(i-12:0/17:0/17:0/24:0) (SMP0302644)

Organism: Mus musculus
Category: Metabolite Pathway / Metabolic

## Summary
Cardiolipin (CL) is an important component of the inner mitochondrial membrane where it constitutes about 20% of the total lipid composition. It is essential for the optimal function of numerous enzymes that are involved in mitochondrial energy metabolism (Wikipedia). Cardiolipin biosynthesis occurs mainly in the mitochondria, but there also exists an alternative synthesis route for CDP-diacylglycerol that takes place in the endoplasmic reticulum. This second route may supplement this pathway. All membrane-localized enzymes are coloured dark green in the image. First, dihydroxyacetone phosphate (or glycerone phosphate) from glycolysis is used by the cytosolic enzyme glycerol-3-phosphate dehydrogenase [NAD(+)] to synthesize sn-glycerol 3-phosphate. Second, the mitochondrial outer membrane enzyme glycerol-3-phosphate acyltransferase esterifies an acyl-group to the sn-1 position of sn-glycerol 3-phosphate to form 1-acyl-sn-glycerol 3-phosphate (lysophosphatidic acid or LPA). Third, the enzyme 1-acyl-sn-glycerol-3-phosphate acyltransferase converts LPA into phosphatidic acid (PA or 1,2-diacyl-sn-glycerol 3-phosphate) by esterifying an acyl-group to the sn-2 position of the glycerol backbone. PA is then transferred to the inner mitochondrial membrane to continue cardiolipin synthesis. Fourth, magnesium-dependent phosphatidate cytidylyltransferase catalyzes the conversion of PA into CDP-diacylglycerol. Fifth, CDP-diacylglycerol--glycerol-3-phosphate 3-phosphatidyltransferase synthesizes phosphatidylglycerophosphate (PGP). Sixth, phosphatidylglycerophosphatase and protein-tyrosine phosphatase dephosphorylates PGP to form phosphatidylglycerol (PG). Last, cardiolipin synthase catalyzes the synthesis of cardiolipin by transferring a phosphatidyl group from a second CDP-diacylglycerol to PG. It requires a divalent metal cation cofactor.

## References
PMID 3027100, PMID 3755721, PMID 3015943, PMID 1721057, PMID 16682971, PMID 16141072